phaeogem Thalassiosira pseudonana: L-phenylalanine degradation IV (mammalian, via side chain)
Organism: Thalassiosira pseudonana
4 reactions and 24 genes.

reaction | equation | compartment | EC | gene rule | PMID
PHENYLALANINE-DECARBOXYLASE-RXN: L-Phenylalanine carboxy-lyase | L-phenylalanine + H+ → 2-phenylethylamine + CO2 | cytosol | - | (THAPSDRAFT_264347) or (THAPSDRAFT_31358) or (THAPSDRAFT_14772) | -
RXN-10817: phenylethylamine oxidase | 2-phenylethylamine + dioxygen + H2O → phenylacetaldehyde + ammonium + hydrogen peroxide | cytosol | - | (THAPSDRAFT_1588) or (THAPS_38111) or (THAPSDRAFT_8968) or (THAPSDRAFT_262585) or (THAPSDRAFT_2065) or (THAPSDRAFT_24832) or (THAPS_38039 and THAPSDRAFT_19897 and THAPSDRAFT_38768 and THAPSDRAFT_3375) | -
RXN-10814: aspartate aminotransferase | L-phenylalanine + 2-oxoglutarate ⇌ 3-phenyl-2-oxopropanoate + L-glutamate | cytosol | - | (THAPS_269248) or (THAPSDRAFT_bd878) or (THAPSDRAFT_12030) or (THAPSDRAFT_2920) or (THAPSDRAFT_34647) or (THAPSDRAFT_31424) or (THAPSDRAFT_32485) or (THAPSDRAFT_31394) | -
RXN-10815: 2-oxo-3-phenylpropanoate dioxygenase | 3-phenyl-2-oxopropanoate + dioxygen → (2-hydroxyphenyl)acetate + CO2 | cytosol | - | (THAPSDRAFT_32153) or (THAPSDRAFT_30969) or (THAPS_35541) | -

Genes: THAPSDRAFT_264347, THAPSDRAFT_31358, THAPSDRAFT_14772, THAPS_269248, THAPSDRAFT_bd878, THAPSDRAFT_12030, THAPSDRAFT_2920, THAPSDRAFT_34647, THAPSDRAFT_31424, THAPSDRAFT_32485, THAPSDRAFT_31394, THAPSDRAFT_32153, THAPSDRAFT_30969, THAPS_35541, THAPSDRAFT_1588, THAPS_38111, THAPSDRAFT_8968, THAPSDRAFT_262585, THAPSDRAFT_2065, THAPSDRAFT_24832, THAPS_38039, THAPSDRAFT_19897, THAPSDRAFT_38768, THAPSDRAFT_3375